One subsystem of AGORA2 Salmonella enterica subsp enterica serovar Montevideo str 556152, a genome-scale metabolic model of Salmonella enterica subsp enterica serovar Montevideo str 556152, version 2.01: 204 reactions and 65 genes (part 1 of 2).

- 2-Acyl-1-(1-Alkenyl)-Sn-Glycero-3-Phosphate + H2O <=> 1-Alkenyl-2-acylglycerol + 2 H+ + phosphate in the cytosol. 2-Acyl-1-(1-alkenyl)-sn-glycero-3-phosphate hydrolase, encoded by WP_000830105.1.
- 1-Alkenyl-2-acylglycerol + CDPcholine <=> Choline plasmalogen + CMP + H+ in the cytosol. CDPcholine:1-alkenyl-2-acylglycerol cholinephosphotransferase, encoded by WP_000039998.1.
- 1-alkyl-sn-glycerol 3-phosphate(1-) + Acetyl-CoA + H+ <=> 2-Acetyl-1-alkyl-sn-glycero-3-phosphate + CoA in the cytosol. Acetyl-CoA:1-alkyl-sn-glycero-3-phosphate 2-O-acetyltransferase, encoded by WP_001263885.1 or SEEM6152_RS43295.
- 14-methyl-hexa-decanoyl-ACP + CoA <=> acyl carrier protein + fa12coa,Anteiso-C17:0 CoA Anteisoheptadecanoyl-CoA in the cytosol. 14-methyl-hexa-decanoyl-ACP[acyl-carrier-protein] transferase (EC 2.3.1.180), encoded by SEEM6152_RS28115.
- 2-methylbutanoyl-CoA(4-) + acyl carrier protein <=> 2-methylbutanoyl-ACP,2-methylbutyryl-ACP + CoA in the cytosol. 2-methylbutanoyl-CoA[acyl-carrier-protein] transferase (EC 2.3.1.180), encoded by SEEM6152_RS28115.
- 12-methyl-tetra-decanoyl-ACP + CoA <=> acyl carrier protein + fa4coa,Anteiso-C15:0 CoA Anteisopentadecanoyl-CoA in the cytosol. 12-methyl-tetra-decanoyl-ACP[acyl-carrier-protein] transferase (EC 2.3.1.180), encoded by SEEM6152_RS28115.
- acyl carrier protein + isobutyryl-CoA(4-) <=> 2-methylpropionyl-ACP,isobutyryl-ACP + CoA in the cytosol. 2-methylpropionyl-CoA[acyl-carrier-protein] transferase (EC 2.3.1.180), encoded by SEEM6152_RS28115.
- 14-methyl-pentadecanoyl-ACP + CoA <=> acyl carrier protein + fa6coa,Iso-C16:0 CoA Isohexadecanoyl-CoA in the cytosol. 14-methyl-pentadecanoyl-ACP[acyl-carrier-protein] transferase (EC 2.3.1.180), encoded by SEEM6152_RS28115.
- 15-methyl-hexa-decanoyl-ACP + CoA <=> acyl carrier protein + fa11coa, Iso-C17:0 CoA Isoheptadecanoyl-CoA in the cytosol. 15-methyl-hexa-decanoyl-ACP[acyl-carrier-protein] transferase (EC 2.3.1.180), encoded by SEEM6152_RS28115.
- 13-methyl-tetra-decanoyl-ACP + CoA <=> acyl carrier protein + fa3coa,Iso-C15:0 CoA Isopentadecanoyl-CoA in the cytosol. 13-methyl-tetra-decanoyl-ACP[acyl-carrier-protein] transferase (EC 2.3.1.180), encoded by SEEM6152_RS28115.
- 12-methyl-tridecanoyl-ACP + CoA <=> acyl carrier protein + fa1coa,Iso-C14:0 CoA Isotetradecanoyl-CoA in the cytosol. 12-methyl-tridecanoyl-ACP[acyl-carrier-protein] transferase (EC 2.3.1.180), encoded by SEEM6152_RS28115.
- acyl carrier protein + Isovaleryl-CoA <=> 3-methylbutanoyl-ACP,isovaleryl-ACP + CoA in the cytosol. 3-methylbutanoyl-CoA[acyl-carrier-protein] transferase (EC 2.3.1.180), encoded by SEEM6152_RS28115.
- CoA + Palmitoyl-ACP (n-C16:0ACP) <=> acyl carrier protein + Palmitoyl-CoA (n-C16:0CoA) in the cytosol. hexadecanoyl-ACP[acyl-carrier-protein] transferase (EC 2.3.1.180), encoded by SEEM6152_RS28115.
- CoA + Octadecanoyl-ACP (n-C18:0ACP) <=> acyl carrier protein + Stearoyl-CoA (n-C18:0CoA) in the cytosol. stearyl-ACP[acyl-carrier-protein] transferase (EC 2.3.1.180), encoded by SEEM6152_RS28115.
- CoA + Myristoyl-ACP (n-C14:0ACP) <=> acyl carrier protein + Tetradecanoyl-CoA (n-C14:0CoA) in the cytosol. tetradecanoyl-ACP[acyl-carrier-protein] transferase (EC 2.3.1.180), encoded by SEEM6152_RS28115.
- 1-tetradecanoyl-sn-glycerol 3-phosphate + Tetradecanoyl-CoA (n-C14:0CoA) => CoA + 1,2-ditetradecanoyl-sn-glycerol 3-phosphate in the cytosol. myristoyl-1-acylglycerol-3-phosphate O-acyltransferase (EC 2.3.1.51), encoded by SEEM6152_RS31900.
- CTP + H+ + 1,2-ditetradecanoyl-sn-glycerol 3-phosphate => CDP-1,2-ditetradecanoylglycerol + Diphosphate in the cytosol. CDP-diacylglycerol synthetase (n-C14:0) (EC 2.7.7.41), encoded by SEEM6152_RS33510 or WP_000922425.1.
- CDP-1,2-ditetradecanoylglycerol + H2O => CMP + 2 H+ + 1,2-ditetradecanoyl-sn-glycerol 3-phosphate in the cytosol. CDP-Diacylglycerol pyrophostatase (n-C14:0) (EC 3.6.1.26), encoded by SEEM6152_RS37675.
- CDP-1,2-ditetradecanoylglycerol + Glycerol 3-phosphate => CMP + H+ + Phosphatidylglycerophosphate (ditetradecanoyl, n-C14:0) in the cytosol. Phosphatidylglycerol synthase (n-C14:0) (EC 2.7.8.5), encoded by SEEM6152_RS35640 or WP_001160195.1.
- H2O + Phosphatidylglycerophosphate (ditetradecanoyl, n-C14:0) => Phosphatidylglycerol (ditetradecanoyl, n-C14:0) + phosphate in the cytosol. phosphatidylglycerol phosphate phosphatase (n-C14:0) (EC 3.1.3.27), encoded by (WP_000154059.1 or SEEM6152_RS40500) or (SEEM6152_RS31480 or WP_000948651.1).
- 2 Phosphatidylglycerol (ditetradecanoyl, n-C14:0) <=> cardiolipin (tetratetradecanoyl, n-C14:0) + Glycerol in the cytosol. myristoyl-cardiolipin synthase (EC 2.7.8.-), encoded by SEEM6152_RS28090 or SEEM6152_RS28005.
- 2 Phosphatidylglycerol (dihexadecanoyl, n-C16:0) <=> cardiolipin (tetrahexadecanoyl, n-C16:0) + Glycerol in the cytosol. palmitoyl-cardiolipin synthase (EC 2.7.8.-), encoded by SEEM6152_RS28090 or SEEM6152_RS28005.
- 2 Phosphatidylglycerol (dioctadecanoyl, n-C18:0) <=> cardiolipin (tetraoctadecanoyl, n-C18:0) + Glycerol in the cytosol. stearoyl-cardiolipin synthase (EC 2.7.8.-), encoded by SEEM6152_RS28090 or SEEM6152_RS28005.
- 2 Phosphatidylglycerol (12-methyl-tetradecanoyl, anteiso-C15) <=> cardiolipin (12-methyl-tetradecanoyl, anteiso-C15) + Glycerol in the cytosol. anteisopentadecanoyl-cardiolipin synthase (EC 2.7.8.-), encoded by SEEM6152_RS28005 or SEEM6152_RS28090.
- 2 Phosphatidylglycerol (14-methyl-hexadecanoyl, anteiso-C17) <=> cardiolipin (14-methyl-hexadecanoyl, anteiso-C17) + Glycerol in the cytosol. anteisoheptadecanoyl-cardiolipin synthase (EC 2.7.8.-), encoded by SEEM6152_RS28090 or SEEM6152_RS28005.
- 2 Phosphatidylglycerol (12-methyltridecanoyl, iso-C14) <=> cardiolipin (12-methyl-tridecanoyl, iso-C14) + Glycerol in the cytosol. isotetradecanoyl-cardiolipin synthase (EC 2.7.8.-), encoded by SEEM6152_RS28090 or SEEM6152_RS28005.
- 2 Phosphatidylglycerol (13-methyltetradecanoyl, iso-C15) <=> cardiolipin (13-methyl-tetradecanoyl, iso-C15) + Glycerol in the cytosol. isopentadecanoyl-cardiolipin synthase (EC 2.7.8.-), encoded by SEEM6152_RS28090 or SEEM6152_RS28005.
- 2 Phosphatidylglycerol (14-methylpentadecanoyl, iso-C16) <=> cardiolipin (14-methyl-pentadecanoyl, iso-C16) + Glycerol in the cytosol. isohexadecanoyl-cardiolipin synthase (EC 2.7.8.-), encoded by SEEM6152_RS28090 or SEEM6152_RS28005.
- 2 Phosphatidylglycerol (15-methyl-hexadecanoyl, iso-C17) <=> cardiolipin (15-methyl-hexadecanoyl, iso-C17) + Glycerol in the cytosol. isoheptadecanoyl-cardiolipin synthase (EC 2.7.8.-), encoded by SEEM6152_RS28090 or SEEM6152_RS28005.
- Glycerol + NAD+ => glycerone + H+ + NADH in the cytosol. Glycerol dehydrogenase (EC 1.1.1.6), encoded by (SEEM6152_RS34675 or SEEM6152_RS36450 or SEEM6152_RS37465 or WP_000258837.1 or WP_000374041.1) or (SEEM6152_RS37465 or SEEM6152_RS36450 or SEEM6152_RS34675 or WP_000374041.1 or WP_000258837.1).
- ATP + Glycerol => ADP + Glycerol 3-phosphate + H+ in the cytosol. Glycerol Kinase (EC 2.7.1.30), encoded by SEEM6152_RS37570 or WP_000136809.1.
- Dodecanoyl-ACP (n-C12:0ACP) + Glycerol 3-phosphate => 1-acyl-sn-glycerol 3-phosphate(2-) + acyl carrier protein in the cytosol. glycerol-3-phosphate acyltransferase (C12:0) (EC 2.3.1.15), encoded by (WP_001272785.1 or SEEM6152_RS30575) or (SEEM6152_RS31730 and SEEM6152_RS28125).
- 1-acyl-sn-glycerol 3-phosphate(2-) + Dodecanoyl-ACP (n-C12:0ACP) => acyl carrier protein + 1,2-didodecanoyl-sn-glycerol 3-phosphate in the cytosol. 1-tetradecanoyl-sn-glycerol 3-phosphate O-acyltransferase (n-C12:0) (EC 2.3.1.51), encoded by SEEM6152_RS31900.
- CTP + H+ + 1,2-didodecanoyl-sn-glycerol 3-phosphate => CDP-1,2-didodecanoylglycerol + Diphosphate in the cytosol. CDP-diacylglycerol synthetase (n-C12:0) (EC 2.7.7.41), encoded by WP_000922425.1 or SEEM6152_RS33510.
- CDP-1,2-didodecanoylglycerol + H2O => CMP + 2 H+ + 1,2-didodecanoyl-sn-glycerol 3-phosphate in the cytosol. CDP-Diacylglycerol pyrophostatase (n-C12:0) (EC 3.6.1.26), encoded by SEEM6152_RS37675.
- CDP-1,2-didodecanoylglycerol + Glycerol 3-phosphate => CMP + H+ + Phosphatidylglycerophosphate (didodecanoyl, n-C12:0) in the cytosol. Phosphatidylglycerol synthase (n-C12:0) (EC 2.7.8.5), encoded by SEEM6152_RS35640 or WP_001160195.1.
- H2O + Phosphatidylglycerophosphate (didodecanoyl, n-C12:0) => Phosphatidylglycerol (didodecanoyl, n-C12:0) + phosphate in the cytosol. phosphatidylglycerol phosphate phosphatase (n-C14:0) (EC 3.1.3.27), encoded by (SEEM6152_RS40500 or WP_000154059.1) or (WP_000948651.1 or SEEM6152_RS31480).
- CDP-1,2-didodecanoylglycerol + L-serine => CMP + H+ + phosphatidylserine (didodecanoyl, n-C12:0) in the cytosol. Phosphatidylserine syntase (n-C12:0) (EC 2.7.8.8), encoded by SEEM6152_RS36940.
- H+ + phosphatidylserine (didodecanoyl, n-C12:0) => CO2 + phosphatidylethanolamine (didodecanoyl, n-C12:0) in the cytosol. Phosphatidylserine decarboxylase (n-C12:0) (EC 4.1.1.65), encoded by SEEM6152_RS30005.
- 1-acyl-sn-glycerol 3-phosphate(2-) + H2O => laurate + Glycerol 3-phosphate + H+ in the cytosol. Lysophospholipase L1 (2-acylglycerophosphotidate, n-C12:0) (EC 3.1.1.5), encoded by WP_000487685.1 or SEEM6152_RS40835.
- Glycerol 3-phosphate + Myristoyl-ACP (n-C14:0ACP) => 1-tetradecanoyl-sn-glycerol 3-phosphate + acyl carrier protein in the cytosol. glycerol-3-phosphate acyltransferase (C14:0) (EC 2.3.1.15), encoded by (SEEM6152_RS30575 or WP_001272785.1) or (SEEM6152_RS28125 and SEEM6152_RS31730).
- 1-tetradecanoyl-sn-glycerol 3-phosphate + Myristoyl-ACP (n-C14:0ACP) => acyl carrier protein + 1,2-ditetradecanoyl-sn-glycerol 3-phosphate in the cytosol. 1-tetradecanoyl-sn-glycerol 3-phosphate O-acyltransferase (n-C14:0) (EC 2.3.1.51), encoded by SEEM6152_RS31900.
- 1-tetradecanoyl-sn-glycerol 3-phosphate + H2O => Glycerol 3-phosphate + H+ + tetradecanoate (n-C14:0) in the cytosol. Lysophospholipase L1 (2-acylglycerophosphotidate, n-C14:0) (EC 3.1.1.5), encoded by WP_000487685.1 or SEEM6152_RS40835.
- Glycerol 3-phosphate + cis-tetradec-7-enoyl-[acyl-carrier protein] (n-C14:1) => 1-tetradec-7-enoyl-sn-glycerol 3-phosphate + acyl carrier protein in the cytosol. glycerol-3-phosphate acyltransferase (C14:1) (EC 2.3.1.15), encoded by (WP_001272785.1 or SEEM6152_RS30575) or (SEEM6152_RS28125 and SEEM6152_RS31730).
- 1-tetradec-7-enoyl-sn-glycerol 3-phosphate + cis-tetradec-7-enoyl-[acyl-carrier protein] (n-C14:1) => acyl carrier protein + 1,2-ditetradec-7-enoyl-sn-glycerol 3-phosphate in the cytosol. 1-tetradec-7-enoyl-sn-glycerol 3-phosphate O-acyltransferase (n-C14:1) (EC 2.3.1.51), encoded by SEEM6152_RS31900.
- CTP + H+ + 1,2-ditetradec-7-enoyl-sn-glycerol 3-phosphate => CDP-1,2-ditetradec-7-enoylglycerol + Diphosphate in the cytosol. CDP-diacylglycerol synthetase (n-C14:1) (EC 2.7.7.41), encoded by WP_000922425.1 or SEEM6152_RS33510.
- CDP-1,2-ditetradec-7-enoylglycerol + H2O => CMP + 2 H+ + 1,2-ditetradec-7-enoyl-sn-glycerol 3-phosphate in the cytosol. CDP-Diacylglycerol pyrophostatase (n-C14:1) (EC 3.6.1.26), encoded by SEEM6152_RS37675.
- CDP-1,2-ditetradec-7-enoylglycerol + Glycerol 3-phosphate => CMP + H+ + Phosphatidylglycerophosphate (ditetradec-7-enoyl, n-C14:1) in the cytosol. Phosphatidylglycerol synthase (n-C14:1) (EC 2.7.8.5), encoded by WP_001160195.1 or SEEM6152_RS35640.
- H2O + Phosphatidylglycerophosphate (ditetradec-7-enoyl, n-C14:1) => Phosphatidylglycerol (ditetradec-7-enoyl, n-C14:1) + phosphate in the cytosol. phosphatidylglycerol phosphate phosphatase (n-C14:1) (EC 3.1.3.27), encoded by (SEEM6152_RS40500 or WP_000154059.1) or (WP_000948651.1 or SEEM6152_RS31480).
- CDP-1,2-ditetradec-7-enoylglycerol + L-serine => CMP + H+ + phosphatidylserine (ditetradec-7-enoyl, n-C14:1) in the cytosol. Phosphatidylserine syntase (n-C14:1) (EC 2.7.8.8), encoded by SEEM6152_RS36940.
- H+ + phosphatidylserine (ditetradec-7-enoyl, n-C14:1) => CO2 + phosphatidylethanolamine (ditetradec-7-enoyl, n-C14:1) in the cytosol. Phosphatidylserine decarboxylase (n-C14:1) (EC 4.1.1.65), encoded by SEEM6152_RS30005.
- 1-tetradec-7-enoyl-sn-glycerol 3-phosphate + H2O => Glycerol 3-phosphate + H+ + tetradecenoate (n-C14:1) in the cytosol. Lysophospholipase L1 (2-acylglycerophosphotidate, n-C14:1) (EC 3.1.1.5), encoded by SEEM6152_RS40835 or WP_000487685.1.
- Glycerol 3-phosphate + Palmitoyl-ACP (n-C16:0ACP) => 1-hexadecanoyl-sn-glycerol 3-phosphate + acyl carrier protein in the cytosol. glycerol-3-phosphate acyltransferase (C16:0) (EC 2.3.1.15), encoded by (SEEM6152_RS30575 or WP_001272785.1) or (SEEM6152_RS31730 and SEEM6152_RS28125).
- 1-hexadecanoyl-sn-glycerol 3-phosphate + Palmitoyl-CoA (n-C16:0CoA) => CoA + 1,2-dihexadecanoyl-sn-glycerol 3-phosphate in the cytosol. palmitoyl-1-acylglycerol-3-phosphate O-acyltransferase (EC 2.3.1.51), encoded by SEEM6152_RS31900.
- CTP + H+ + 1,2-dihexadecanoyl-sn-glycerol 3-phosphate => CDP-1,2-dihexadecanoylglycerol + Diphosphate in the cytosol. CDP-diacylglycerol synthetase (n-C16:0) (EC 2.7.7.41), encoded by WP_000922425.1 or SEEM6152_RS33510.
- CDP-1,2-dihexadecanoylglycerol + H2O => CMP + 2 H+ + 1,2-dihexadecanoyl-sn-glycerol 3-phosphate in the cytosol. CDP-Diacylglycerol pyrophostatase (n-C16:0) (EC 3.6.1.26), encoded by SEEM6152_RS37675.
- CDP-1,2-dihexadecanoylglycerol + Glycerol 3-phosphate => CMP + H+ + Phosphatidylglycerophosphate (dihexadecanoyl, n-C16:0) in the cytosol. Phosphatidylglycerol synthase (n-C16:0) (EC 2.7.8.5), encoded by WP_001160195.1 or SEEM6152_RS35640.
- H2O + Phosphatidylglycerophosphate (dihexadecanoyl, n-C16:0) => Phosphatidylglycerol (dihexadecanoyl, n-C16:0) + phosphate in the cytosol. phosphatidylglycerol phosphate phosphatase (n-C16:0) (EC 3.1.3.27), encoded by (WP_000154059.1 or SEEM6152_RS40500) or (SEEM6152_RS31480 or WP_000948651.1).
- CDP-1,2-dihexadecanoylglycerol + L-serine => CMP + H+ + phosphatidylserine (dihexadecanoyl, n-C16:0) in the cytosol. Phosphatidylserine syntase (n-C16:0) (EC 2.7.8.8), encoded by SEEM6152_RS36940.
- H+ + phosphatidylserine (dihexadecanoyl, n-C16:0) => CO2 + phosphatidylethanolamine (dihexadecanoyl, n-C16:0) in the cytosol. Phosphatidylserine decarboxylase (n-C16:0) (EC 4.1.1.65), encoded by SEEM6152_RS30005.
- 1-hexadecanoyl-sn-glycerol 3-phosphate + Palmitoyl-ACP (n-C16:0ACP) => acyl carrier protein + 1,2-dihexadecanoyl-sn-glycerol 3-phosphate in the cytosol. 1-hexadecanoyl-sn-glycerol 3-phosphate O-acyltransferase (n-C16:0) (EC 2.3.1.51), encoded by SEEM6152_RS31900.
- 1-hexadecanoyl-sn-glycerol 3-phosphate + H2O => Glycerol 3-phosphate + H+ + Hexadecanoate (n-C16:0) in the cytosol. Lysophospholipase L1 (2-acylglycerophosphotidate, n-C16:0) (EC 3.1.1.5), encoded by WP_000487685.1 or SEEM6152_RS40835.
- Glycerol 3-phosphate + cis-hexadec-9-enoyl-[acyl-carrier protein] (n-C16:1) => 1-hexadec-9-enoyl-sn-glycerol 3-phosphate + acyl carrier protein in the cytosol. glycerol-3-phosphate acyltransferase (C16:1) (EC 2.3.1.15), encoded by (SEEM6152_RS30575 or WP_001272785.1) or (SEEM6152_RS31730 and SEEM6152_RS28125).
- 1-hexadec-9-enoyl-sn-glycerol 3-phosphate + cis-hexadec-9-enoyl-[acyl-carrier protein] (n-C16:1) => acyl carrier protein + 1,2-dihexadec-9-enoyl-sn-glycerol 3-phosphate in the cytosol. 1-hexadec-7-enoyl-sn-glycerol 3-phosphate O-acyltransferase (n-C16:1) (EC 2.3.1.51), encoded by SEEM6152_RS31900.
- CTP + H+ + 1,2-dihexadec-9-enoyl-sn-glycerol 3-phosphate => CDP-1,2-dihexadec-9-enoylglycerol + Diphosphate in the cytosol. CDP-diacylglycerol synthetase (n-C16:1) (EC 2.7.7.41), encoded by SEEM6152_RS33510 or WP_000922425.1.
- CDP-1,2-dihexadec-9-enoylglycerol + H2O => CMP + 2 H+ + 1,2-dihexadec-9-enoyl-sn-glycerol 3-phosphate in the cytosol. CDP-Diacylglycerol pyrophostatase (n-C16:1) (EC 3.6.1.26), encoded by SEEM6152_RS37675.
- CDP-1,2-dihexadec-9-enoylglycerol + Glycerol 3-phosphate => CMP + H+ + Phosphatidylglycerophosphate (dihexadec-9-enoyl, n-C16:1) in the cytosol. Phosphatidylglycerol synthase (n-C16:1) (EC 2.7.8.5), encoded by WP_001160195.1 or SEEM6152_RS35640.
- H2O + Phosphatidylglycerophosphate (dihexadec-9-enoyl, n-C16:1) => Phosphatidylglycerol (dihexadec-9-enoyl, n-C16:1) + phosphate in the cytosol. phosphatidylglycerol phosphate phosphatase (n-C16:1) (EC 3.1.3.27), encoded by (SEEM6152_RS40500 or WP_000154059.1) or (WP_000948651.1 or SEEM6152_RS31480).
- CDP-1,2-dihexadec-9-enoylglycerol + L-serine => CMP + H+ + phosphatidylserine (dihexadec-9-enoyl, n-C16:1) in the cytosol. Phosphatidylserine syntase (n-C16:1) (EC 2.7.8.8), encoded by SEEM6152_RS36940.
- H+ + phosphatidylserine (dihexadec-9-enoyl, n-C16:1) => CO2 + phosphatidylethanolamine (dihexadec-9enoyl, n-C16:1) in the cytosol. Phosphatidylserine decarboxylase (n-C16:1) (EC 4.1.1.65), encoded by SEEM6152_RS30005.
- 1-hexadec-9-enoyl-sn-glycerol 3-phosphate + H2O => Glycerol 3-phosphate + H+ + Hexadecenoate (n-C16:1) in the cytosol. Lysophospholipase L1 (2-acylglycerophosphotidate, n-C16:1) (EC 3.1.1.5), encoded by SEEM6152_RS40835 or WP_000487685.1.
- Glycerol 3-phosphate + Octadecanoyl-ACP (n-C18:0ACP) => 1-octadecanoyl-sn-glycerol 3-phosphate + acyl carrier protein in the cytosol. glycerol-3-phosphate acyltransferase (C18:0) (EC 2.3.1.15), encoded by (WP_001272785.1 or SEEM6152_RS30575) or (SEEM6152_RS28125 and SEEM6152_RS31730).
- 1-octadecanoyl-sn-glycerol 3-phosphate + Stearoyl-CoA (n-C18:0CoA) => CoA + 1,2-dioctadecanoyl-sn-glycerol 3-phosphate in the cytosol. stearoyl-1-acylglycerol-3-phosphate O-acyltransferase (EC 2.3.1.51), encoded by SEEM6152_RS31900.
- CTP + H+ + 1,2-dioctadecanoyl-sn-glycerol 3-phosphate => CDP-1,2-dioctadecanoylglycerol + Diphosphate in the cytosol. CDP-diacylglycerol synthetase (n-C18:0) (EC 2.7.7.41), encoded by WP_000922425.1 or SEEM6152_RS33510.
- CDP-1,2-dioctadecanoylglycerol + H2O => CMP + 2 H+ + 1,2-dioctadecanoyl-sn-glycerol 3-phosphate in the cytosol. CDP-Diacylglycerol pyrophostatase (n-C18:0) (EC 3.6.1.26), encoded by SEEM6152_RS37675.
- CDP-1,2-dioctadecanoylglycerol + Glycerol 3-phosphate => CMP + H+ + Phosphatidylglycerophosphate (dioctadecanoyl, n-C18:0) in the cytosol. Phosphatidylglycerol synthase (n-C18:0) (EC 2.7.8.5), encoded by WP_001160195.1 or SEEM6152_RS35640.
- H2O + Phosphatidylglycerophosphate (dioctadecanoyl, n-C18:0) => Phosphatidylglycerol (dioctadecanoyl, n-C18:0) + phosphate in the cytosol. phosphatidylglycerol phosphate phosphatase (n-C18:0) (EC 3.1.3.27), encoded by (SEEM6152_RS40500 or WP_000154059.1) or (WP_000948651.1 or SEEM6152_RS31480).
- CDP-1,2-dioctadecanoylglycerol + L-serine => CMP + H+ + phosphatidylserine (dioctadecanoyl, n-C18:0) in the cytosol. Phosphatidylserine syntase (n-C18:0) (EC 2.7.8.8), encoded by SEEM6152_RS36940.
- H+ + phosphatidylserine (dioctadecanoyl, n-C18:0) => CO2 + phosphatidylethanolamine (dioctadecanoyl, n-C18:0) in the cytosol. Phosphatidylserine decarboxylase (n-C18:0) (EC 4.1.1.65), encoded by SEEM6152_RS30005.
- 1-octadecanoyl-sn-glycerol 3-phosphate + Octadecanoyl-ACP (n-C18:0ACP) => acyl carrier protein + 1,2-dioctadecanoyl-sn-glycerol 3-phosphate in the cytosol. 1-octadecanoyl-sn-glycerol 3-phosphate O-acyltransferase (n-C18:0) (EC 2.3.1.51), encoded by SEEM6152_RS31900.
- 1-octadecanoyl-sn-glycerol 3-phosphate + H2O => Glycerol 3-phosphate + H+ + octadecanoate (n-C18:0) in the cytosol. Lysophospholipase L1 (2-acylglycerophosphotidate, n-C18:0) (EC 3.1.1.5), encoded by SEEM6152_RS40835 or WP_000487685.1.
- Glycerol 3-phosphate + cis-octadec-11-enoyl-[acyl-carrier protein] (n-C18:1) => 1-octadec-11-enoyl-sn-glycerol 3-phosphate + acyl carrier protein in the cytosol. glycerol-3-phosphate acyltransferase (C18:1) (EC 2.3.1.15), encoded by (SEEM6152_RS30575 or WP_001272785.1) or (SEEM6152_RS28125 and SEEM6152_RS31730).
- 1-octadec-11-enoyl-sn-glycerol 3-phosphate + cis-octadec-11-enoyl-[acyl-carrier protein] (n-C18:1) => acyl carrier protein + 1,2-dioctadec-11-enoyl-sn-glycerol 3-phosphate in the cytosol. 1-octadec-7-enoyl-sn-glycerol 3-phosphate O-acyltransferase (n-C18:1) (EC 2.3.1.51), encoded by SEEM6152_RS31900.
- CTP + H+ + 1,2-dioctadec-11-enoyl-sn-glycerol 3-phosphate => CDP-1,2-dioctadec-11-enoylglycerol + Diphosphate in the cytosol. CDP-diacylglycerol synthetase (n-C18:1) (EC 2.7.7.41), encoded by SEEM6152_RS33510 or WP_000922425.1.
- CDP-1,2-dioctadec-11-enoylglycerol + H2O => CMP + 2 H+ + 1,2-dioctadec-11-enoyl-sn-glycerol 3-phosphate in the cytosol. CDP-Diacylglycerol pyrophostatase (n-C18:1) (EC 3.6.1.26), encoded by SEEM6152_RS37675.
- CDP-1,2-dioctadec-11-enoylglycerol + Glycerol 3-phosphate => CMP + H+ + Phosphatidylglycerophosphate (dioctadec-11-enoyl, n-C18:1) in the cytosol. Phosphatidylglycerol synthase (n-C18:1) (EC 2.7.8.5), encoded by WP_001160195.1 or SEEM6152_RS35640.
- H2O + Phosphatidylglycerophosphate (dioctadec-11-enoyl, n-C18:1) => Phosphatidylglycerol (dioctadec-11-enoyl, n-C18:1) + phosphate in the cytosol. phosphatidylglycerol phosphate phosphatase (n-C18:1) (EC 3.1.3.27), encoded by (WP_000154059.1 or SEEM6152_RS40500) or (SEEM6152_RS31480 or WP_000948651.1).
- CDP-1,2-dioctadec-11-enoylglycerol + L-serine => CMP + H+ + phosphatidylserine (dioctadec-11-enoyl, n-C18:1) in the cytosol. Phosphatidylserine syntase (n-C18:1) (EC 2.7.8.8), encoded by SEEM6152_RS36940.
- H+ + phosphatidylserine (dioctadec-11-enoyl, n-C18:1) => CO2 + phosphatidylethanolamine (dioctadec-11-enoyl, n-C18:1) in the cytosol. Phosphatidylserine decarboxylase (n-C18:1) (EC 4.1.1.65), encoded by SEEM6152_RS30005.
- 1-octadec-11-enoyl-sn-glycerol 3-phosphate + H2O => Glycerol 3-phosphate + H+ + octadecenoate (n-C18:1) in the cytosol. Lysophospholipase L1 (2-acylglycerophosphotidate, n-C18:1) (EC 3.1.1.5), encoded by WP_000487685.1 or SEEM6152_RS40835.
- fa4coa,Anteiso-C15:0 CoA Anteisopentadecanoyl-CoA + Glycerol 3-phosphate + H+ => 1-anteisopentadecanoyl-sn-glycerol 3-phosphate (12-methyl-tetradecanoyl, anteiso-C15) + CoA in the cytosol. anteisopentadecanoyl-glycerol-3-phosphate O-acyltransferase (EC 2.3.1.15), encoded by (SEEM6152_RS30575 or WP_001272785.1) or (SEEM6152_RS28125 and SEEM6152_RS31730).
- 1-anteisopentadecanoyl-sn-glycerol 3-phosphate (12-methyl-tetradecanoyl, anteiso-C15) + fa4coa,Anteiso-C15:0 CoA Anteisopentadecanoyl-CoA => CoA + H+ + 1,2-dianteisopentadecanoyl-sn-glycerol 3-phosphate (12-methyl-tetradecanoyl, anteiso-C15) in the cytosol. anteisopentadecanoyl-1-acylglycerol-3-phosphate O-acyltransferase (EC 2.3.1.51), encoded by SEEM6152_RS31900.
- CTP + H+ + 1,2-dianteisopentadecanoyl-sn-glycerol 3-phosphate (12-methyl-tetradecanoyl, anteiso-C15) => CDP-1,2-dianteisopentadecanoylglycerol (12-methyl-tetradecanoyl, anteiso-C15) + Diphosphate in the cytosol. anteisopentadecanoyl-phosphatidate cytidylyltransferase (EC 2.7.7.41), encoded by SEEM6152_RS33510 or WP_000922425.1.
- CDP-1,2-dianteisopentadecanoylglycerol (12-methyl-tetradecanoyl, anteiso-C15) + Glycerol 3-phosphate => CMP + H+ + Phosphatidylglycerophosphate (12-methyl-tetradecanoyl, anteiso-C15) in the cytosol. anteisopentadecanoyl-CDPdiacylglycerolsn-glycerol-3-phosphate 3-phosphatidyltransferase (EC 2.7.8.5), encoded by SEEM6152_RS35640 or WP_001160195.1.
- H2O + Phosphatidylglycerophosphate (12-methyl-tetradecanoyl, anteiso-C15) => Phosphatidylglycerol (12-methyl-tetradecanoyl, anteiso-C15) + phosphate in the cytosol. anteisopentadecanoyl-Phosphatidylglycerophosphate phosphohydrolase (EC 3.1.3.27), encoded by (WP_000154059.1 or SEEM6152_RS40500) or (WP_000948651.1 or SEEM6152_RS31480).
- CDP-1,2-dianteisopentadecanoylglycerol (12-methyl-tetradecanoyl, anteiso-C15) + L-serine => CMP + H+ + Phosphatidylserine (12-methyl-tetradecanoyl, anteiso-C15) in the cytosol. anteisopentadecanoyl-CDPdiacylglycerol-serine O-phosphatidyltransferase (EC 2.7.8.8), encoded by SEEM6152_RS36940.
- H+ + Phosphatidylserine (12-methyl-tetradecanoyl, anteiso-C15) => CO2 + Phosphatidylethanolamine (12-methyl-tetradecanoyl, anteiso-C15) in the cytosol. anteisopentadecanoyl-phosphatidylserine decarboxylase (EC 4.1.1.65), encoded by SEEM6152_RS30005.
- fa12coa,Anteiso-C17:0 CoA Anteisoheptadecanoyl-CoA + Glycerol 3-phosphate => 1-anteisoheptadecanoyl-sn-glycerol 3-phosphate (14-methyl-hexadecanoyl, anteiso-C17) + CoA in the cytosol. anteisoheptadecanoyl-glycerol-3-phosphate O-acyltransferase (EC 2.3.1.15), encoded by (SEEM6152_RS30575 or WP_001272785.1) or (SEEM6152_RS31730 and SEEM6152_RS28125).
- 1-anteisoheptadecanoyl-sn-glycerol 3-phosphate (14-methyl-hexadecanoyl, anteiso-C17) + fa12coa,Anteiso-C17:0 CoA Anteisoheptadecanoyl-CoA => CoA + 1,2-dianteisoheptadecanoyl-sn-glycerol 3-phosphate (14-methyl-hexadecanoyl, anteiso-C17) in the cytosol. anteisoheptadecanoyl-1-acylglycerol-3-phosphate O-acyltransferase (EC 2.3.1.51), encoded by SEEM6152_RS31900.
- CTP + H+ + 1,2-dianteisoheptadecanoyl-sn-glycerol 3-phosphate (14-methyl-hexadecanoyl, anteiso-C17) => CDP-1,2-dianteisoheptadecanoylglycerol (14-methyl-hexadecanoyl, anteiso-C17) + Diphosphate in the cytosol. anteisoheptadecanoyl-phosphatidate cytidylyltransferase (EC 2.7.7.41), encoded by WP_000922425.1 or SEEM6152_RS33510.
- CDP-1,2-dianteisoheptadecanoylglycerol (14-methyl-hexadecanoyl, anteiso-C17) + Glycerol 3-phosphate => CMP + H+ + Phosphatidylglycerophosphate (14-methyl-hexadecanoyl, anteiso-C17) in the cytosol. anteisoheptadecanoyl-CDPdiacylglycerolsn-glycerol-3-phosphate 3-phosphatidyltransferase (EC 2.7.8.5), encoded by WP_001160195.1 or SEEM6152_RS35640.
- H2O + Phosphatidylglycerophosphate (14-methyl-hexadecanoyl, anteiso-C17) => Phosphatidylglycerol (14-methyl-hexadecanoyl, anteiso-C17) + phosphate in the cytosol. anteisoheptadecanoyl-Phosphatidylglycerophosphate phosphohydrolase (EC 3.1.3.27), encoded by (SEEM6152_RS40500 or WP_000154059.1) or (WP_000948651.1 or SEEM6152_RS31480).
- CDP-1,2-dianteisoheptadecanoylglycerol (14-methyl-hexadecanoyl, anteiso-C17) + L-serine => CMP + H+ + Phosphatidylserine (14-methyl-hexadecanoyl, anteiso-C17) in the cytosol. anteisoheptadecanoyl-CDPdiacylglycerol-serine O-phosphatidyltransferase (EC 2.7.8.8), encoded by SEEM6152_RS36940.
- H+ + Phosphatidylserine (14-methyl-hexadecanoyl, anteiso-C17) => CO2 + Phosphatidylethanolamine (14-methyl-hexadecanoyl, anteiso-C17) in the cytosol. anteisoheptadecanoyl-phosphatidylserine decarboxylase (EC 4.1.1.65), encoded by SEEM6152_RS30005.

Subsystem: Glycerophospholipid metabolism